N10-formyl-tetrahydrofolate biosynthesis in an organism or community that the file does not name
Subsystem of DP (cumbof/muODE), a genome-scale metabolic model of an organism or community that the file does not name. It holds 7 reactions and 4 genes.

reaction | equation | compartment | EC | gene rule | PMID
5-Methyltetrahydrofolate:L-homocysteine S-methyltransferase | Homocysteine + 5-Methyltetrahydrofolate => L-Methionine + Tetrahydrofolate | cytosol | 2.1.1.13 | DS996355_1_341 | -
5,10-Methylenetetrahydrofolate:glycine hydroxymethyltransferase | H2O + Glycine + 5-10-Methylenetetrahydrofolate <=> L-Serine + Tetrahydrofolate | cytosol | 2.1.2.1 | DS996351_1_158 | -
5,10-methylenetetrahydromethanopterin:glycine hydroxymethyltransferase | L-Serine + H4MPT => H2O + Glycine + 5,10-Methylenetetrahydromethanopterin | cytosol | 2.1.2.1 | DS996351_1_158 | - Closed in the default model.
glycine synthase | NAD + Glycine + Tetrahydrofolate => CO2 + NH3 + NADH + 5-10-Methylenetetrahydrofolate | cytosol | 1.4.4.2 | DS996359_1_544 | -
5,10-methylenetetrahydrofolate:NADP+ oxidoreductase | NADP + 5-10-Methylenetetrahydrofolate <=> NADPH + 5-10-Methenyltetrahydrofolate | cytosol | 1.5.1.5 | DS996359_1_325 | -
5,10-Methenyltetrahydrofolate 5-hydrolase(decyclizing) | H2O + 5-10-Methenyltetrahydrofolate <=> H+ + 10-Formyltetrahydrofolate | cytosol | 3.5.4.9 | DS996359_1_325 | -
5-methyltetrahydropteroyltri-L-glutamate:L-selenohomocysteine Se-methyltransferase | 5-Methyltetrahydropteroyltri-L-glutamate + Selenohomocysteine <=> Tetrahydropteroyltri-L-glutamate + Selenomethionine | cytosol | 2.1.1.13 | DS996355_1_341 | -

Genes: DS996351_1_158, DS996355_1_341, DS996359_1_325, DS996359_1_544